Acarbose and validamycin biosynthesis - Rhodococcus sp. WAY2
KEGG pathway rhwy00525
Organism: Rhodococcus sp. WAY2 (Prokaryotes > Bacteria > Actinomycetota > Rhodococcus)
Genes are placed on KEGG's reference pathway by orthology. The organism may not use every step.
Only part of this genome's gene assignments is listed here.
Class: Metabolism > Biosynthesis of other secondary metabolites

[Reactions]
* dTDP-glucose => dTDP-4-oxo-6-deoxy-D-glucose. dTDP-glucose <=> dTDP-4-oxo-6-deoxy-D-glucose + H2O (R06513, EC 4.2.1.46). Catalysed by dTDP-glucose 4,6-dehydratase: rmlB (GFS60_00494), rfbB (GFS60_03105), rmlB (GFS60_04671).
